One subsystem of Path2Models BMID000000140779, a genome-scale metabolic model of Shewanella halifaxensis (strain HAW-EB4): 15 reactions and 22 genes.
The model assigns no subsystems; reactions are grouped by the KEGG pathway of their KEGG reaction, so a group may be only a fragment of its pathway. Arrows are two-way because the pipeline did not curate directions.

1. R07764, EC 4.2.1.134
   H2O + (2E)-Octadecenoyl-[acp] ⇌ 3-Hydroxyoctadecanoyl-[acp]  (intracellular)
   Genes: Shal_2970
   KEGG R07764

2. R07763, EC 1.1.1.100
   H(+) + 3-Oxostearoyl-[acp] + NADPH ⇌ 3-Hydroxyoctadecanoyl-[acp] + NADP(+)  (intracellular)
   Genes: Shal_0367 or Shal_1401 or Shal_1777 or Shal_2119 or Shal_2139 or Shal_2747 or Shal_2872
   KEGG R07763

3. R07759, EC 1.1.1.-, 1.1.1.211, 1.1.1.330
   H(+) + 3-oxooctadecanoyl-CoA(4-) + NADPH ⇌ 3-hydroxyoctadecanoyl-CoA(4-) + NADP(+)  (intracellular)
   Genes: Shal_0367 or Shal_1401 or Shal_1777 or Shal_2119 or Shal_2139 or Shal_2747 or Shal_2872
   KEGG R07759

4. R07760, EC 4.2.1.-, 4.2.1.134, 4.2.1.17, 4.2.1.74
   H2O + trans-2-octadecenoyl-CoA(4-) ⇌ 3-hydroxyoctadecanoyl-CoA(4-)  (intracellular)
   KEGG R07760

5. R07762, EC 2.3.1.179, 2.3.1.199, 2.3.1.41
   CO(2) + 3-Oxostearoyl-[acp] + holo-[acyl-carrier protein] ⇌ carboxyacetyl-[acyl-carrier protein] + palmitoyl-[acyl-carrier protein]  (intracellular)
   Genes: Shal_0366 or Shal_1779 or Shal_0369 or Shal_2654
   KEGG R07762

6. R07951, EC 4.2.1.-
   H2O + (2E,6Z,9Z,12Z,15Z,18Z)-Tetracosahexa-2,6,9,12,15,18-enoyl-CoA ⇌ (6Z,9Z,12Z,15Z,18Z)-3-Hydroxytetracosapenta-6,9,12,15,18-enoyl-CoA  (intracellular)
   Genes: Shal_0016 or Shal_2670
   KEGG R07951

7. Stearoyl-CoA hydrolase, EC 3.1.2.2, 3.1.2.20
   H2O + stearoyl-CoA(4-) ⇌ H(+) + CoA + stearate  (intracellular)
   Genes: Shal_2896 or Shal_2605
   KEGG R08174

8. Palmitoyl-CoA hydrolase, EC 3.1.2.2, 3.1.2.22
   H2O + palmitoyl-CoA ⇌ H(+) + palmitate + CoA  (intracellular)
   Genes: Shal_2896 or Shal_2605 or Shal_0063 or Shal_1832 or Shal_3395
   KEGG R01274

9. Acyl-[acyl-carrier-protein],hydrogen-donor:oxygen oxidoreductase, EC 1.14.19.2
   Oleoyl-[acyl-carrier protein] + 2 H2O + an oxidized electron acceptor ⇌ Octadecanoyl-[acyl-carrier protein] + AH2 + dioxygen  (intracellular)
   Genes: Shal_4156
   KEGG R03370

10. steroyl-CoA,hydrogen-donor:oxygen oxidoreductase, EC 1.14.19.1
   2 H(+) + 2 ferrocytochrome b5 + stearoyl-CoA(4-) + dioxygen ⇌ 2 ferricytochrome b5 + 2 H2O + oleoyl-CoA(4-)  (intracellular)
   Genes: Shal_4156 or MetaCyc_GH1X_4303_MONOMER
   KEGG R02222

11. Oleoyl-CoA hydrolase, EC 3.1.2.-, 3.1.2.2, 3.1.2.20
   H2O + oleoyl-CoA(4-) ⇌ H(+) + CoA + oleate  (intracellular)
   Genes: Shal_2896 or Shal_2605
   KEGG R08176

12. R07935, EC 4.2.1.-, 4.2.1.74
   H2O + (2E,6Z,9Z,12Z,15Z,18Z,21Z)-Tetracosahepta-2,6,9,12,15,18,21-enoyl- CoA ⇌ (6Z,9Z,12Z,15Z,18Z,21Z)-3-Hydroxytetracosahexa-6,9,12,15,18,21- enoyl-CoA  (intracellular)
   Genes: Shal_0016 or Shal_2670
   KEGG R07935

13. R08182, EC 3.1.2.2
   H(+) + CoA + all-cis-icosa-8,11,14-trienoate ⇌ dihomo γ-linolenoyl-CoA + H2O  (intracellular)
   Genes: MetaCyc_GH1X_2996_MONOMER
   KEGG R08182

14. Icosanoyl-CoA hydrolase, EC 3.1.2.2
   H(+) + CoA + arachidate ⇌ icosanoyl-CoA(4-) + H2O  (intracellular)
   Genes: MetaCyc_GH1X_2996_MONOMER
   KEGG R08175

15. R08179, EC 3.1.2.2
   H(+) + CoA + all-cis-5,8,11,14,17-icosapentaenoate ⇌ eicosapentaenoyl-CoA + H2O  (intracellular)
   Genes: MetaCyc_GH1X_2996_MONOMER
   KEGG R08179

Subsystem: Biosynthesis of unsaturated fatty acids